One subsystem of Path2Models BMID000000140539, a genome-scale metabolic model of Weissella koreensis (strain KACC 15510): 2 reactions and 4 genes.
The model assigns no subsystems; reactions are grouped by the KEGG pathway of their KEGG reaction, so a group may be only a fragment of its pathway. Arrows are two-way because the pipeline did not curate directions.

reaction | equation | compartment | EC | gene rule | PMID
D-alanine:D-alanine ligase (ADP-forming) | H(+) + D-alanyl-D-alanine + ADP + phosphate <=> 2 D-alanine zwitterion + ATP | intracellular | 6.3.2.4 | WKK_RS04585 or MetaCyc_GH3T_942_MONOMER | -
alanine racemase | D-alanine zwitterion <=> L-alanine zwitterion | intracellular | 5.1.1.1 | alr or MetaCyc_GH3T_490_MONOMER | -

Subsystem: D-Alanine metabolism